One subsystem of 657310.3 (emmamglass/PATHGENN), a genome-scale metabolic model of Enterococcus faecalis: 42 reactions and 20 genes.
The model file names no subsystems; reactions are grouped by the subsystem or pathway that their identifiers have in BiGG, VMH, KEGG or MetaCyc, so a group may be only a fragment of its pathway.
The model names genes by KEGG entries, such as efa:EF2878. These are probably homologs, not this organism's own genes.

- (R)-3-Hydroxyoctanoyl-[acyl-carrier protein] ⇌ (2E)-Octenoyl-[acp] + H2O in the cytosol. Fatty-Acid Synthase (EC 2.3.1.85, 2.3.1.86, 4.2.1.58), encoded by efa:EF2878 or ene:ENT_26470.
- NADPH + H+ + (2E)-Octenoyl-[acp] ⇌ Octanoyl-ACP + NADP in the cytosol. Enoyl-[Acyl-Carrier-Protein] Reductase (Nadph) (N-C8:0) (EC 1.3.1.10, 1.3.1.39, 2.3.1.85), encoded by efi:OG1RF_10225.
- NAD + Octanoyl-ACP ⇌ NADH + H+ + (2E)-Octenoyl-[acp] in the cytosol. Trans Oct-2-Enoyl-[Acp] Reductase (EC 1.3.1.9, 2.3.1.86), encoded by efi:OG1RF_10225 or ene:ENT_19960 or efs:EFS1_2292.
- Octanoyl-ACP + Malonyl-acyl-carrierprotein- ⇌ CO2 + 3-oxodecanoyl-acp + ACP in the cytosol. 3-oxo-decanoyl-[acyl-carrier protein] synthase (EC 2.3.1.179, 2.3.1.180, 2.3.1.41), encoded by ene:ENT_19930 or efa:EF0283.
- NADP + (R)-3-Hydroxydecanoyl-[acyl-carrier protein] ⇌ 3-oxodecanoyl-acp + NADPH + H+ in the cytosol. (3R)-3-Hydroxydecanoyl-[acyl-carrier-protein]:NADP+ oxidoreductase (EC 1.1.1.100, 2.3.1.85, 2.3.1.86), encoded by ene:ENT_19940 or pof:GS400_12555 or efl:EF62_2146 or efa:EF1667 or ene:ENT_11880 or byi:BYI23_B004890.
- Malonyl-CoA + ACP + H+ ⇌ Malonyl-acyl-carrierprotein- + CoA in the cytosol. FabD (EC 2.3.1.39, 2.3.1.85, 2.3.1.86), encoded by ene:ENT_19950.
- Butyryl-ACP + Malonyl-acyl-carrierprotein- ⇌ CO2 + 3-Oxohexanoyl-[acp] + ACP in the cytosol. 3-oxo-hexanoyl-[acyl-carrier protein] synthase (EC 2.3.1.179, 2.3.1.180, 2.3.1.41), encoded by ene:ENT_19930 or efa:EF0283.
- NADP + D-3-Hydroxyhexanoyl-[acp] ⇌ 3-Oxohexanoyl-[acp] + NADPH in the cytosol. 3-Hydroxyhexanoyl-[Acyl-Carrier Protein] Reductase (EC 1.1.1.100, 2.3.1.85, 2.3.1.86), encoded by ene:ENT_19940 or pof:GS400_12555 or efl:EF62_2146 or efa:EF1667 or ene:ENT_11880 or byi:BYI23_B004890.
- Myristoyl-ACP + Malonyl-acyl-carrierprotein- ⇌ CO2 + 3-oxohexadecanoyl-acp + ACP in the cytosol. 3-oxoacyl-[acyl-carrier-protein] synthase (EC 2.3.1.179, 2.3.1.180, 2.3.1.41), encoded by ene:ENT_19930 or efa:EF0283.
- NADP + 2 H+ + R-3-hydroxypalmitoyl-acyl-carrierprotein- ⇌ 3-oxohexadecanoyl-acp + NADPH in the cytosol. (3R)-3-Hydroxypalmitoyl-[acyl-carrier-protein]:NADP+ oxidoreductase (EC 1.1.1.100, 2.3.1.85, 2.3.1.86), encoded by ene:ENT_19940 or pof:GS400_12555 or efl:EF62_2146 or efa:EF1667 or ene:ENT_11880 or byi:BYI23_B004890.
- Dodecanoyl-ACP + Malonyl-acyl-carrierprotein- ⇌ CO2 + 3-oxotetradecanoyl-acp + ACP in the cytosol. Beta-Ketoacyl-Acp Synthetase (EC 2.3.1.179, 2.3.1.180, 2.3.1.41), encoded by ene:ENT_19930 or efa:EF0283.
- NADP + HMA ⇌ 3-oxotetradecanoyl-acp + NADPH in the cytosol. 3-Oxo-Meristoyl-[Acyl-Carrier Protein] Reductase (EC 1.1.1.100, 2.3.1.85, 2.3.1.86), encoded by ene:ENT_19940 or pof:GS400_12555 or efl:EF62_2146 or efa:EF1667 or ene:ENT_11880 or byi:BYI23_B004890.
- H+ + Hexanoyl-ACP + Malonyl-acyl-carrierprotein- ⇌ CO2 + 3-oxooctanoyl-acp + ACP in the cytosol. 3-oxo-octanoyl-[acyl-carrier protein] synthase (EC 2.3.1.179, 2.3.1.180, 2.3.1.41), encoded by ene:ENT_19930 or efa:EF0283.
- NADP + (R)-3-Hydroxyoctanoyl-[acyl-carrier protein] ⇌ 3-oxooctanoyl-acp + NADPH + H+ in the cytosol. (3R)-3-Hydroxyoctanoyl-[acyl-carrier-protein]:NADP+ oxidoreductase (EC 1.1.1.100, 2.3.1.85, 2.3.1.86), encoded by ene:ENT_19940 or pof:GS400_12555 or efl:EF62_2146 or efa:EF1667 or ene:ENT_11880 or byi:BYI23_B004890.
- Acetyl-ACP + Malonyl-acyl-carrierprotein- ⇌ CO2 + Acetoacetyl-ACP + ACP in the cytosol. Acetoacetyl-[Acyl-Carrier Protein] Synthase (EC 2.3.1.179, 2.3.1.180, 2.3.1.41), encoded by ene:ENT_19930 or efa:EF0283.
- NADP + (R)-3-Hydroxybutanoyl-[acyl-carrier protein] ⇌ Acetoacetyl-ACP + NADPH in the cytosol. (3R)-3-Hydroxybutanoyl-[acyl-carrier protein]:NADP+ oxidoreductase (EC 1.1.1.100, 2.3.1.85, 2.3.1.86), encoded by ene:ENT_19940 or pof:GS400_12555 or efl:EF62_2146 or efa:EF1667 or ene:ENT_11880 or byi:BYI23_B004890.
- Decanoyl-ACP + Malonyl-acyl-carrierprotein- ⇌ CO2 + 3-oxododecanoyl-acp + ACP in the cytosol. 3-oxo-dodecanoyl-[acyl-carrier protein] synthase (EC 2.3.1.179, 2.3.1.180, 2.3.1.41), encoded by ene:ENT_19930 or efa:EF0283.
- NADP + D-3-Hydroxydodecanoyl-[acp] ⇌ 3-oxododecanoyl-acp + NADPH in the cytosol. 3-Oxo-Dodecanoyl-[Acyl-Carrier Protein] Reductase (EC 1.1.1.100, 2.3.1.85, 2.3.1.86), encoded by ene:ENT_19940 or pof:GS400_12555 or efl:EF62_2146 or efa:EF1667 or ene:ENT_11880 or byi:BYI23_B004890.
- H+ + hexadecanoyl-acp + Malonyl-acyl-carrierprotein- ⇌ 3-Oxostearoyl-[acp] + CO2 + ACP in the cytosol. 3-Oxoacyl-[Acyl-Carrier-Protein] Synthase Homolog (EC 2.3.1.-, 2.3.1.179, 2.3.1.41), encoded by ene:ENT_19930 or efa:EF0283.
- H2O + Octanoyl-ACP ⇌ octanoate + H+ + ACP in the cytosol. Fatty-Acyl-Acp Hydrolase (N-C8:0) (EC 3.1.2.-, 3.1.2.14), encoded by efs:EFS1_0250.
- H2O + Decanoyl-ACP ⇌ Decanoate + H+ + ACP in the cytosol. Fatty-Acyl-Acp Hydrolase (N-C10:0) (EC 3.1.2.-, 3.1.2.14), encoded by efs:EFS1_0250.
- H2O + Dodecanoyl-ACP ⇌ ddca + H+ + ACP in the cytosol. 3.1.2.21-RXN (EC 3.1.2.14), encoded by efs:EFS1_0250.
- D-3-Hydroxyhexanoyl-[acp] ⇌ (2E)-Hexenoyl-[acp] + H2O in the cytosol. Fatty-Acid Synthase (EC 2.3.1.85, 2.3.1.86, 4.2.1.58), encoded by efa:EF2878 or ene:ENT_26470.
- NADPH + H+ + (2E)-Hexenoyl-[acp] ⇌ Hexanoyl-ACP + NADP in the cytosol. Enoyl-[Acyl-Carrier-Protein] Reductase (Nadph) (N-C6:0) (EC 1.3.1.10, 1.3.1.39, 2.3.1.85), encoded by efi:OG1RF_10225.
- NAD + Hexanoyl-ACP ⇌ NADH + H+ + (2E)-Hexenoyl-[acp] in the cytosol. Trans Hex-2-Enoyl-[Acp]-Reductase (EC 1.3.1.9, 2.3.1.86), encoded by efi:OG1RF_10225 or ene:ENT_19960 or efs:EFS1_2292.
- (R)-3-Hydroxydecanoyl-[acyl-carrier protein] ⇌ (2E)-Decenoyl-[acp] + H2O + H+ in the cytosol. Fatty-Acid Synthase (EC 2.3.1.85, 2.3.1.86, 4.2.1.58), encoded by efa:EF2878 or ene:ENT_26470.
- Decanoyl-ACP + NAD ⇌ NADH + 2 H+ + (2E)-Decenoyl-[acp] in the cytosol. 2enoyl-acp reductase (c10:0) (EC 1.3.1.9, 2.3.1.86), encoded by efi:OG1RF_10225 or ene:ENT_19960 or efs:EFS1_2292.
- NADPH + 2 H+ + (2E)-Decenoyl-[acp] ⇌ NADP + Decanoyl-ACP in the cytosol. Enoyl-[Acyl-Carrier-Protein] Reductase (Nadph) (N-C10:0) (EC 1.3.1.10, 2.3.1.85), encoded by efi:OG1RF_10225.
- (R)-3-Hydroxybutanoyl-[acyl-carrier protein] ⇌ But-2-enoyl-[acyl-carrier protein] + H2O in the cytosol. Crotonoyl-[Acyl-Carrier-Protein] Hydratase (EC 4.2.1.58), encoded by efa:EF2878 or ene:ENT_26470.
- Butyryl-ACP + NAD ⇌ NADH + 2 H+ + But-2-enoyl-[acyl-carrier protein] in the cytosol. 2enoyl-acp reductase (c4:0) (EC 1.3.1.9, 2.3.1.86), encoded by efi:OG1RF_10225 or ene:ENT_19960 or efs:EFS1_2292.
- NADPH + 2 H+ + But-2-enoyl-[acyl-carrier protein] ⇌ NADP + Butyryl-ACP in the cytosol. Enoyl-[Acyl-Carrier-Protein] Reductase (Nadph) (N-C4:0) (EC 1.3.1.10), encoded by efi:OG1RF_10225.
- D-3-Hydroxydodecanoyl-[acp] ⇌ (2E)-Dodecenoyl-[acp] + H2O in the cytosol. Fatty-Acid Synthase (EC 2.3.1.85, 2.3.1.86, 4.2.1.58), encoded by efa:EF2878 or ene:ENT_26470.
- Dodecanoyl-ACP + NAD ⇌ NADH + 2 H+ + (2E)-Dodecenoyl-[acp] in the cytosol. Trans Dodec-2-Enoyl-[Acp] Reductase (EC 1.3.1.9, 2.3.1.86), encoded by efi:OG1RF_10225 or ene:ENT_19960 or efs:EFS1_2292.
- NADPH + 2 H+ + (2E)-Dodecenoyl-[acp] ⇌ NADP + Dodecanoyl-ACP in the cytosol. Enoyl-[Acyl-Carrier-Protein] Reductase (Nadph) (N-C12:0) (EC 1.3.1.10, 1.3.1.39, 2.3.1.85), encoded by efi:OG1RF_10225.
- HMA ⇌ (2E)-Tetradecenoyl-[acp] + H2O in the cytosol. Fatty-Acid Synthase (EC 2.3.1.85, 2.3.1.86, 4.2.1.59), encoded by efa:EF2878 or ene:ENT_26470.
- Myristoyl-ACP + NAD ⇌ NADH + 2 H+ + (2E)-Tetradecenoyl-[acp] in the cytosol. C-acyltransferase(decarboxylating, oxoacyl- and enoyl-reducing) (EC 1.3.1.9, 2.3.1.86), encoded by efi:OG1RF_10225 or ene:ENT_19960 or efs:EFS1_2292.
- NADP + Myristoyl-ACP ⇌ NADPH + 2 H+ + (2E)-Tetradecenoyl-[acp] in the cytosol. C-acyltransferase(decarboxylating, oxoacyl- and enoyl-reducing and (EC 1.3.1.10, 2.3.1.85), encoded by efi:OG1RF_10225.
- R-3-hydroxypalmitoyl-acyl-carrierprotein- + 2 H+ ⇌ (2E)-Hexadecenoyl-[acp] + H2O in the cytosol. Fatty-Acid Synthase (EC 2.3.1.85, 2.3.1.86, 4.2.1.61), encoded by efa:EF2878 or ene:ENT_26470.
- NADPH + H+ + (2E)-Hexadecenoyl-[acp] ⇌ hexadecanoyl-acp + NADP in the cytosol. Hexadecanoyl-[Acyl-Carrier Protein:Malonyl-Coa (EC 1.3.1.10, 2.3.1.85), encoded by efi:OG1RF_10225.
- NAD + hexadecanoyl-acp ⇌ NADH + H+ + (2E)-Hexadecenoyl-[acp] in the cytosol. 2enoyl-acp reductase (c16:0) (EC 1.3.1.9, 2.3.1.86), encoded by efi:OG1RF_10225 or ene:ENT_19960 or efs:EFS1_2292.
- Palmitate + ATP + CoA → Palmitoyl-CoA + PPi + AMP + H+ in the cytosol. Acyl-Coenzyme A Ligase (EC 6.2.1.3), encoded by bgm:CAL15_20670.
- ATP + Acetyl-CoA + H2CO3 → ADP + Phosphate + H+ + Malonyl-CoA in the cytosol. ACCOACr (EC 6.4.1.2), encoded by ene:ENT_19880 or efa:EF2879 or efl:EF62_2974 or ene:ENT_19890.

Genes: efa:EF2878, ene:ENT_26470, ene:ENT_19940, pof:GS400_12555, efl:EF62_2146, efa:EF1667, ene:ENT_11880, byi:BYI23_B004890, efi:OG1RF_10225, ene:ENT_19960, efs:EFS1_2292, bgm:CAL15_20670, ene:ENT_19950, ene:ENT_19880, efa:EF2879, efl:EF62_2974, ene:ENT_19890, ene:ENT_19930, efa:EF0283, efs:EFS1_0250

Subsystem: Fatty acid biosynthesis